MAGs_co_1366 (ParkinsonLab/ChickenGIT_modeling): L-isoleucine degradation I
Organism: an organism or community that the file does not name
3 reactions.

reaction | equation | compartment | EC | gene rule | PMID
rxn02167_c0: (S)-3-Hydroxybutanoyl-CoA hydro-lyase | (S)-3-Hydroxybutyryl-CoA <=> H2O + Crotonyl-CoA | cytosol | 4.2.1.55 | - | -
rxn02168_c0: (3R)-3-Hydroxybutanoyl-CoA hydro-lyase | (R)-3-Hydroxybutanoyl-CoA <=> H2O + Crotonyl-CoA | cytosol | 4.2.1.55 | - | -
rxn03874_c0: rxn03874 | H2O + H+ + Crotonyl-CoA <=> 3-Hydroxybutanoyl-CoA | cytosol | 4.2.1.55 | - | -